2702.165 (emmamglass/bacterialvaginosis_interactions): Nitrogen metabolism
Organism: Gardnerella vaginalis
3 reactions and 6 genes.
The model file names no subsystems; reactions are grouped by the subsystem or pathway that their identifiers have in BiGG, VMH, KEGG or MetaCyc, so a group may be only a fragment of its pathway.
Gene identifiers with a prefix, such as gvg:HMPREF0421_20757, appear to be sequence matches in KEGG and can belong to other species.

reaction | equation | compartment | EC | gene rule | PMID
rxn01016_c: ATP:carbamate phosphotransferase | Carbamate + ATP ⇌ ADP + Carbamoylphosphate | cytosol | 2.7.2.2 | gvg:HMPREF0421_20757 or gvg:HMPREF0421_20758 or haxi:HAALTHF_04080n | -
rxn14028_c: ammonium-hydroxide:NADP+ oxidoreductase | Nitrite + 3 NADH + 4 H+ → NH4OH + H2O + 3 NAD | cytosol | 1.7.1.4 | mah:MEALZ_2286 | -
rxn06874_c: reduced ferredoxin:dinitrogen oxidoreductase (ATP-hydrolysing) | N2 + 16 H2O + 16 ATP + 8 Reducedferredoxin ⇌ H2 + 16 ADP + 16 Phosphate + 2 NH3 + 6 H+ + 8 Oxidizedferredoxin | cytosol | 1.18.6.1 | mmob:F6R98_04795 or cyp:PCC8801_1785 | -

Genes: gvg:HMPREF0421_20757, gvg:HMPREF0421_20758, haxi:HAALTHF_04080n, mah:MEALZ_2286, mmob:F6R98_04795, cyp:PCC8801_1785